One subsystem of KBase model GCF_000006905.1, a genome-scale metabolic model of Caulobacter vibrioides CB15: 3 reactions and 11 genes.
The model file names no subsystems; reactions are grouped by the subsystem or pathway that their identifiers have in BiGG, VMH, KEGG or MetaCyc, so a group may be only a fragment of its pathway.

reaction | equation | compartment | EC | gene rule | PMID
maltose glucohydrolase | H2O + Maltose → 2 D-Glucose | cytosol | 3.2.1.20 | CC_0789 and CC_2285 and CC_2286 and CC_0796 | -
cellobiose glucohydrolase | H2O + CELB → 2 beta-D-Glucose | cytosol | 3.2.1.21 | (CC_2136 and CC_0968 and CC_1756 and CC_1105 and CC_3054) or (CC_2052 and CC_0797) | -
cellobiose glucohydrolase | H2O + CELB → 2 D-Glucose | cytosol | 3.2.1.21, 3.2.1.74 | CC_2136 and CC_0968 and CC_1756 and CC_1105 and CC_3054 | -

Genes: CC_0789, CC_2285, CC_2286, CC_0796, CC_2136, CC_0968, CC_1756, CC_1105, CC_3054, CC_2052, CC_0797

Subsystem: Starch and sucrose metabolism